L-glutamine biosynthesis I in an organism or community that the file does not name
Subsystem of DL (cumbof/muODE), a genome-scale metabolic model of an organism or community that the file does not name. It holds 3 reactions and 2 genes.

- ATP + L-Glutamate + NH3 => Phosphate + H+ + ADP + L-Glutamine in the cytosol. L-Glutamate:ammonia ligase (ADP-forming) (EC 6.3.1.2), encoded by CP102280_1_2107 or CP102280_1_2338.
- ATP + NH3 + Undecaprenyl-diphospho-N-acetylmuramoyl-(N-acetylglucosamine)-L-alanyl-D-glutamyl-L-lysyl-D-alanyl-D-alanine => Phosphate + H+ + ADP + Undecaprenyl-diphospho-N-acetylmuramoyl-(N-acetylglucosamine)-L-alanyl-D-glutaminyl-L-lysyl-D-alanyl-D-alanine in the cytosol. glutamine synthetase, putative (EC 6.3.1.2), encoded by CP102280_1_2107 or CP102280_1_2338.
- ATP + NH3 + Undecaprenyl-diphospho-N-acetylmuramoyl--N-acetylglucosamine-L-ala-D-glu-meso-2-6-diaminopimeloyl-D-ala-D-ala => Phosphate + H+ + ADP + Undecaprenyl-diphospho-N-acetylmuramoyl-(N-acetylglucosamine)-L-alanyl-D-glutaminyl-meso-2,6-diaminopimeloyl-D-alanyl-D-alanine in the cytosol. glutamine synthetase, putative (EC 6.3.1.2), encoded by CP102280_1_2107 or CP102280_1_2338.